# Cardiolipin Biosynthesis CL(i-12:0/i-20:0/i-16:0/i-20:0) (SMP0053840, PW054748)

Organism: Homo sapiens
Category: Disease

## Summary
Cardiolipin (CL) is an important component of the inner mitochondrial membrane where it constitutes about 20% of the total lipid composition. It is essential for the optimal function of numerous enzymes that are involved in mitochondrial energy metabolism. (Wikipedia) Cardiolipin biosynthesis occurs mainly in the mitochondria, but there also exists an alternative synthesis route for CDP-diacylglycerol that takes place in the endoplasmic reticulum. This second route may supplement this pathway. All membrane-localized enzymes are coloured dark green in the image. First, dihydroxyacetone phosphate (or glycerone phosphate) from glycolysis is used by the cytosolic enzyme glycerol-3-phosphate dehydrogenase [NAD(+)] to synthesize sn-glycerol 3-phosphate. Second, the mitochondrial outer membrane enzyme glycerol-3-phosphate acyltransferase esterifies an acyl-group to the sn-1 position of sn-glycerol 3-phosphate to form 1-acyl-sn-glycerol 3-phosphate (lysophosphatidic acid or LPA). Third, the enzyme 1-acyl-sn-glycerol-3-phosphate acyltransferase converts LPA into phosphatidic acid (PA or 1,2-diacyl-sn-glycerol 3-phosphate) by esterifying an acyl-group to the sn-2 position of the glycerol backbone. PA is then transferred to the inner mitochondrial membrane to continue cardiolipin synthesis. Fourth, magnesium-dependent phosphatidate cytidylyltransferase catalyzes the conversion of PA into CDP-diacylglycerol. Fifth, CDP-diacylglycerol--glycerol-3-phosphate 3-phosphatidyltransferase synthesizes phosphatidylglycerophosphate (PGP). Sixth, phosphatidylglycerophosphatase and protein-tyrosine phosphatase dephosphorylates PGP to form phosphatidylglycerol (PG). Last, cardiolipin synthase catalyzes the synthesis of cardiolipin by transferring a phosphatidyl group from a second CDP-diacylglycerol to PG. It requires a divalent metal cation cofactor. Newly synthesized cardiolipins undergo remodeling, a process carried out by the enzyme tafazzin. A mutated tafazzin gene disrupts this post-synthetic remodeling and causes Barth syndrome (BTHS), an X-linked human disease (PMID: 16973164). BTHS patients seem to lack acyl specificity and consequently, many potential cardiolipin species can exist (PMID: 16226238).

## Reactions
1. NADH + Dihydroxyacetone phosphate + Hydrogen Ion => NAD + Glycerol 3-phosphate; enzyme: Glycerol-3-phosphate dehydrogenase [NAD(+)], cytoplasmic (GPD1)
2. Isododecanoyl-CoA + Glycerol 3-phosphate => Coenzyme A + LPA(i-12:0/0:0); enzyme: Glycerol-3-phosphate acyltransferase 1, mitochondrial (GPAM)
3. LPA(i-12:0/0:0) + Isoeicosanoyl-CoA => Coenzyme A + PA(i-12:0/i-20:0); enzyme: 1-acyl-sn-glycerol-3-phosphate acyltransferase epsilon (AGPAT5)
4. Cytidine triphosphate + PA(i-12:0/i-20:0) => CDP-DG(i-12:0/i-20:0) + Pyrophosphate; enzyme: Phosphatidate cytidylyltransferase 2 (CDS2); EC 2.7.7.41
5. CDP-DG(i-12:0/i-20:0) + Glycerol 3-phosphate => Cytidine monophosphate + PGP(i-12:0/i-20:0); enzyme: CDP-diacylglycerol--glycerol-3-phosphate 3-phosphatidyltransferase, mitochondrial (PGS1); EC 2.7.8.5
6. Water + PGP(i-12:0/i-20:0) => Phosphate + PG(i-12:0/i-20:0); enzyme: Phosphatidylglycerophosphatase and protein-tyrosine phosphatase 1 (PTPMT1)
7. CDP-DG(i-16:0/i-20:0) + PG(i-12:0/i-20:0) => CL(i-12:0/i-20:0/i-16:0/i-20:0) + Cytidine monophosphate; enzyme: Cardiolipin synthase (CRLS1)

## Linked pathways
Glycolysis via Dihydroxyacetone phosphate

## Proteins
Phosphatidate cytidylyltransferase 2 (CDS2, O95674); Cardiolipin synthase (CRLS1, Q9UJA2); CDP-diacylglycerol--glycerol-3-phosphate 3-phosphatidyltransferase, mitochondrial (PGS1, Q32NB8); Glycerol-3-phosphate acyltransferase 1, mitochondrial (GPAM, Q9HCL2); Glycerol-3-phosphate dehydrogenase [NAD(+)], cytoplasmic (GPD1, P21695); Phosphatidylglycerophosphatase and protein-tyrosine phosphatase 1 (PTPMT1, Q8WUK0); 1-acyl-sn-glycerol-3-phosphate acyltransferase epsilon (AGPAT5, Q9NUQ2)

## Metabolites
CDP-DG(i-12:0/i-20:0); CDP-DG(i-16:0/i-20:0); CL(i-12:0/i-20:0/i-16:0/i-20:0); Coenzyme A; Cytidine monophosphate; Cytidine triphosphate; Dihydroxyacetone phosphate; Glycerol 3-phosphate; Hydrogen Ion; Isododecanoyl-CoA; Isoeicosanoyl-CoA; LPA(i-12:0/0:0); NAD; NADH; PA(i-12:0/i-20:0); PG(i-12:0/i-20:0); PGP(i-12:0/i-20:0); Phosphate; Pyrophosphate; Water

## References
PMID 16678169, PMID 21173190, PMID 22409430, PMID 18238778, PMID 16460752, PMID 24549054, PMID 7772607, PMID 14702039, PMID 17974005